F3R11 (sirno/niche_expansion_data): Exchange and demand reactions
Organism: an organism or community that the file does not name
146 reactions.

Boundary reactions, extracellular space, both ways: D-Glucose; H2O; H+; 2-Phosphoglycolate; L-Leucine; 3 Hydroxyphenylacetic acid; 3-Hydroxypropanoate; 4-Hydroxybenzaldehyde; 4-Hydroxy-benzyl alcohol; L-Alanine; Chloride; Acetoacetate; Acetaldehyde; N-Acetyl-D-glucosamine; Acetate; Choline; Phosphate; R Acetoin; Ammonium; Adenine; Acetamide; L-Glutamine; Glycine; L-Threonine; L-Arginine; Allantoin; Cys-Gly; Maltose; Maltotriose; Starch n=1200 repeat units (300 repeat units amylose, 900 repeat units amylopectin, corresponds to potatoe starch); Amylose (n=300 repeat units, alpha-1,4-glc); Fe3+; L-Lysine; Ornithine; L-Aspartate; L-Phenylalanine; Potassium; L-Proline; Methanol; Butanol; Butanesulfonate; Butyrate (n-C4:0); Benzaldehyde; Benzoate; Calcium; Choline sulfate; Chorismate; Citrate; Magnesium; Mn2+; Co2+; Zinc; Succinate; Formate; Cold adapted KDO(2)-lipid (A); CO2; Cytosine; Cu2+; Cyanate; O2; L-Glutamate; Diacetyl; Decanoate (n-C10:0); Dodecanoate (n-C12:0); Dihydroxyacetone; Dimethyl sulfide; Dimethyl sulfoxide; Deoxyribose; Hexadecanoate (n-C16:0); Hexadecenoate (n-C16:1); Octadecanoate (n-C18:0); Octadecenoate (n-C18:1); Tetradecanoate (n-C14:0); Ethanolamine; Ethanesulfonate; Ethanol; H2; Fe2+; Fe(III)dicitrate; Enterochelin; Fe-enterobactin; Formamide; D-Fructose; D-Glucosamine; Reduced glutathione; D-Gluconate; D-Glucuronate; Glycerol 3-phosphate; Glycine betaine; Glycogen (n=1500 repeat units) (glc alpha 1,4/6 glc); Glycerol; Oxidized glutathione; Hydrogen peroxide; Guanine; Hydrogen sulfide; Protoheme; L-Histidine; Hypoxanthine; Taurine; L-Isoleucine; Isethionic acid; KDO(2)-lipid IV(A); Lactose; L-Cysteate; KDO(2)-lipid (A); D-Malate; Maltohexaose; Maltopentaose; Maltotetraose; D-Mannose; L-Methionine; L Methionine S oxide; L methionine R oxide; Molybdate; Undecaprenyl diphosphate; Methanesulfonate; Nitrite; Nitrate; Octanoate (n-C8:0); Phenylacetic acid; (R)-Pantothenate; Propionate (n-C3:0); L-Prolinylglycine; Putrescine; Pyruvate; Sulfate; L-Valine; Spermidine; D-Ribose; Salmochelin-S4-Fe-III; Salmochelin-S4; Sulfite; Sulfur; Toluene; Trehalose; Thiosulfate; Tetradecenoate (n-C14:1); Undecaprenyl phosphate; Uracil.

Boundary reactions, cytosol, leaves the system: 2-Octaprenyl-6-hydroxyphenol; 4-Hydroxy-benzyl alcohol; 5'-deoxyribose; Bis-molybdopterin guanine dinucleotide; Heme O; Lipoate (protein bound); Siroheme.